One subsystem of AGORA2 Streptococcus mutans A9, a genome-scale metabolic model of Streptococcus mutans A9, version 2.01: 4 reactions and 8 genes.

1. CDP-3,6-dideoxy-D-glucose 2-epimerase
   CDP-3,6-dideoxy-D-glucose ⇌ CDP-3,6-dideoxy-D-mannose  (cytosol)
   Genes: wecB or SMU54_RS04260

2. Glucose-1-Phosphate Thymidylyltransferase, EC 2.7.7.24
   dTTP + D-Glucose 1-phosphate + H+ → dTDP-glucose(2-) + Diphosphate  (cytosol)
   Genes: SMU54_RS04170 or rfbA
   MetaNetX MNXR69063

3. DTDPglucose 4, 6-Dehydratase, EC 4.2.1.46
   dTDP-glucose(2-) → dTDP-4-dehydro-6-deoxy-alpha-D-glucose(2-) + H2O  (cytosol)
   Genes: SMU54_RS04180 or WP_002280703.1
   MetaNetX MNXR5009

4. ATP:D-ribose-5-phosphate 1-phosphotransferase
   ATP + alpha-D-Ribose 5-phosphate ⇌ ADP + H+ + D-Ribose 1,5-bisphosphate  (cytosol)
   Genes: I6L88_RS03990 or SMU54_RS07125

Subsystem: Nucleotide sugar metabolism